Biosynthesis of nucleotide sugars - Acidithiobacillus caldus SM-1
KEGG pathway acu01250
Organism: Acidithiobacillus caldus SM-1 (Prokaryotes > Bacteria > other Pseudomonadota > Acidithiobacillus)
The steps and any description are KEGG's general ones. This genome's genes are matched to them by orthology.
Class: Pathway map

UDP-MurNAc biosynthesis, Fru-6P => UDP-MurNAc (module M00995, complete in this genome)
1. D-Fructose 6-phosphate => D-Glucosamine 6-phosphate. L-Glutamine + D-Fructose 6-phosphate <=> L-Glutamate + D-Glucosamine 6-phosphate (R00768, EC 2.6.1.16). Catalysed by glutamine---fructose-6-phosphate transaminase (isomerizing): Atc_0036.
2. D-Glucosamine 6-phosphate => alpha-D-Glucosamine 1-phosphate. alpha-D-Glucosamine 1-phosphate <=> D-Glucosamine 6-phosphate (R02060, EC 5.4.2.10). Catalysed by phosphoglucosamine mutase: Atc_2534.
3. alpha-D-Glucosamine 1-phosphate => N-Acetyl-alpha-D-glucosamine 1-phosphate. Acetyl-CoA + alpha-D-Glucosamine 1-phosphate <=> CoA + N-Acetyl-alpha-D-glucosamine 1-phosphate (R05332, EC 2.3.1.157). Catalysed by bifunctional UDP-N-acetylglucosamine pyrophosphorylase / glucosamine-1-phosphate N-acetyltransferase: Atc_0035.
4. N-Acetyl-alpha-D-glucosamine 1-phosphate => UDP-N-acetyl-alpha-D-glucosamine. UTP + N-Acetyl-alpha-D-glucosamine 1-phosphate <=> Diphosphate + UDP-N-acetyl-alpha-D-glucosamine (R00416, EC 2.7.7.23). Catalysed by bifunctional UDP-N-acetylglucosamine pyrophosphorylase / glucosamine-1-phosphate N-acetyltransferase: Atc_0035.
5. UDP-N-acetyl-alpha-D-glucosamine => UDP-N-acetyl-3-(1-carboxyvinyl)-D-glucosamine. Phosphoenolpyruvate + UDP-N-acetyl-alpha-D-glucosamine <=> UDP-N-acetyl-3-(1-carboxyvinyl)-D-glucosamine + Orthophosphate (R00660, EC 2.5.1.7). Catalysed by UDP-N-acetylglucosamine 1-carboxyvinyltransferase: Atc_0357.
6. UDP-N-acetyl-3-(1-carboxyvinyl)-D-glucosamine => UDP-N-acetylmuramate. UDP-N-acetylmuramate + NAD+ <=> UDP-N-acetyl-3-(1-carboxyvinyl)-D-glucosamine + NADH + H+ (R03191, EC 1.3.1.98). Catalysed by UDP-N-acetylmuramate dehydrogenase: Atc_2662. Alternatively: UDP-N-acetylmuramate + NADP+ <=> UDP-N-acetyl-3-(1-carboxyvinyl)-D-glucosamine + NADPH + H+ (R03192, EC 1.3.1.98). Catalysed by UDP-N-acetylmuramate dehydrogenase: Atc_2662.

CMP-KDO biosynthesis, ribulose-5P => CMP-KDO (module M00063, complete in this genome)
1. D-Ribulose 5-phosphate => D-Arabinose 5-phosphate. D-Arabinose 5-phosphate <=> D-Ribulose 5-phosphate (R01530, EC 5.3.1.13). Catalysed by arabinose-5-phosphate isomerase: Atc_0367.
2. D-Arabinose 5-phosphate => 3-Deoxy-D-manno-octulosonate 8-phosphate. 3-Deoxy-D-manno-octulosonate 8-phosphate + Orthophosphate <=> Phosphoenolpyruvate + D-Arabinose 5-phosphate + H2O (R03254, EC 2.5.1.55). Catalysed by 2-dehydro-3-deoxyphosphooctonate aldolase (KDO 8-P synthase): Atc_1828.
3. 3-Deoxy-D-manno-octulosonate 8-phosphate => 3-Deoxy-D-manno-octulosonate. 3-Deoxy-D-manno-octulosonate 8-phosphate + H2O <=> 3-Deoxy-D-manno-octulosonate + Orthophosphate (R03350, EC 3.1.3.45). Catalysed by 3-deoxy-D-manno-octulosonate 8-phosphate phosphatase (KDO 8-P phosphatase): Atc_0368.
4. 3-Deoxy-D-manno-octulosonate => CMP-3-deoxy-D-manno-octulosonate. CTP + 3-Deoxy-D-manno-octulosonate <=> Diphosphate + CMP-3-deoxy-D-manno-octulosonate (R03351, EC 2.7.7.38). Catalysed by 3-deoxy-manno-octulosonate cytidylyltransferase (CMP-KDO synthetase): Atc_0326.

dTDP-L-Rha biosynthesis, Glc-1P => dTDP-L-Rha (module M00793, complete in this genome)
1. D-Glucose 1-phosphate => dTDP-glucose. dTTP + D-Glucose 1-phosphate <=> Diphosphate + dTDP-glucose (R02328, EC 2.7.7.24). Catalysed by glucose-1-phosphate thymidylyltransferase: Atc_0391.
2. dTDP-glucose => dTDP-4-oxo-6-deoxy-D-glucose. dTDP-glucose <=> dTDP-4-oxo-6-deoxy-D-glucose + H2O (R06513, EC 4.2.1.46). Catalysed by dTDP-glucose 4,6-dehydratase: Atc_0386.
3. dTDP-4-oxo-6-deoxy-D-glucose <=> dTDP-4-dehydro-beta-L-rhamnose (R06514, EC 5.1.3.13). Catalysed by dTDP-4-dehydrorhamnose 3,5-epimerase: Atc_0390.
4. dTDP-4-dehydro-beta-L-rhamnose => dTDP-L-rhamnose. dTDP-L-rhamnose + NADP+ <=> dTDP-4-dehydro-beta-L-rhamnose + NADPH + H+ (R02777, EC 1.1.1.133). Catalysed by dTDP-4-dehydrorhamnose reductase: Atc_0387.

UDP-Glc biosynthesis, Glc => UDP-Glc (module M00549, complete in this genome)
1. alpha-D-Glucose => alpha-D-Glucose 6-phosphate. ATP + alpha-D-Glucose <=> ADP + alpha-D-Glucose 6-phosphate (R01786, EC 2.7.1.2). Catalysed by glucokinase: Atc_0527.
2. alpha-D-Glucose 6-phosphate => D-Glucose 1-phosphate. D-Glucose 1-phosphate <=> alpha-D-Glucose 6-phosphate (R00959, EC 5.4.2.2). Catalysed by phosphoglucomutase: Atc_0564.
3. D-Glucose 1-phosphate => UDP-glucose. UTP + D-Glucose 1-phosphate <=> Diphosphate + UDP-glucose (R00289, EC 2.7.7.9). Catalysed by UTP--glucose-1-phosphate uridylyltransferase: Atc_0392.

GDP-Man biosynthesis, Fru-6P => GDP-Man (module M01000, complete in this genome)
1. D-Fructose 6-phosphate <=> D-Mannose 6-phosphate. D-Mannose 6-phosphate <=> D-Fructose 6-phosphate (R00772, EC 5.3.1.8). Catalysed by mannose-1-phosphate guanylyltransferase / mannose-6-phosphate isomerase: Atc_0206.
2. D-Mannose 6-phosphate <=> D-Mannose 1-phosphate (R01818, EC 5.4.2.8). Catalysed by phosphomannomutase: Atc_0889.
3. D-Mannose 1-phosphate => GDP-mannose. GTP + D-Mannose 1-phosphate <=> Diphosphate + GDP-mannose (R00885, EC 2.7.7.13). Catalysed by mannose-1-phosphate guanylyltransferase / mannose-6-phosphate isomerase: Atc_0206.

GDP-D-Rha biosynthesis, GDP-Man => GDP-D-Rha (module M01018, complete in this genome)
1. GDP-mannose => GDP-4-dehydro-6-deoxy-D-mannose. GDP-mannose <=> GDP-4-dehydro-6-deoxy-D-mannose + H2O (R00888, EC 4.2.1.47). Catalysed by GDPmannose 4,6-dehydratase: Atc_0207.
2. GDP-4-dehydro-6-deoxy-D-mannose => GDP-6-deoxy-D-mannose. GDP-6-deoxy-D-mannose + NAD+ <=> GDP-4-dehydro-6-deoxy-D-mannose + NADH + H+ (R03397, EC 1.1.1.281). Catalysed by GDP-4-dehydro-6-deoxy-D-mannose reductase: Atc_0208. Alternatively: GDP-6-deoxy-D-mannose + NADP+ <=> GDP-4-dehydro-6-deoxy-D-mannose + NADPH + H+ (R03399, EC 1.1.1.281). Catalysed by GDP-4-dehydro-6-deoxy-D-mannose reductase: Atc_0208.

UDP-GlcA/GalA biosynthesis, UDP-Glc => UDP-GlcA => UDP-GalA (module M00999, complete in this genome)
1. UDP-glucose => UDP-glucuronate. UDP-glucose + H2O + 2 NAD+ <=> UDP-glucuronate + 2 NADH + 2 H+ (R00286, EC 1.1.1.22). Catalysed by UDPglucose 6-dehydrogenase: Atc_2294.
2. UDP-glucuronate <=> UDP-D-galacturonate (R01385, EC 5.1.3.6). Catalysed by UDP-glucuronate 4-epimerase: Atc_1646.

ADP-LDmanHep biosynthesis, sedoheptulose-7P => ADP-LDmanHep (module M00064, partly present)
1. Sedoheptulose 7-phosphate => D-glycero-beta-D-manno-Heptose 7-phosphate. Reaction R05645. No gene is listed for this step.
2. D-glycero-beta-D-manno-Heptose 7-phosphate => D-glycero-beta-D-manno-Heptose 1,7-bisphosphate. ATP + D-glycero-beta-D-manno-Heptose 7-phosphate <=> ADP + D-glycero-beta-D-manno-Heptose 1,7-bisphosphate (R05646, EC 2.7.1.167). Catalysed by D-glycero-beta-D-manno-heptose-7-phosphate kinase: Atc_2293.
3. D-glycero-beta-D-manno-Heptose 1,7-bisphosphate => D-glycero-beta-D-manno-Heptose 1-phosphate. D-glycero-beta-D-manno-Heptose 1,7-bisphosphate + H2O <=> D-glycero-beta-D-manno-Heptose 1-phosphate + Orthophosphate (R05647, EC 3.1.3.82). Catalysed by D-glycero-D-manno-heptose 1,7-bisphosphate phosphatase: Atc_2390.
4. D-glycero-beta-D-manno-Heptose 1-phosphate => ADP-D-glycero-beta-D-manno-heptose. Reaction R05644. No gene is listed for this step.
5. ADP-D-glycero-beta-D-manno-heptose <=> ADP-L-glycero-beta-D-manno-heptose (R05176, EC 5.1.3.20). Catalysed by ADP-L-glycero-D-manno-heptose 6-epimerase: Atc_1647.

UDP-MurNAc biosynthesis, anhMurNAc => UDP-MurNAc (module M00996, partly present)
1. 1,6-Anhydro-N-acetyl-beta-muramate => N-Acetylmuramic acid 6-phosphate. ATP + 1,6-Anhydro-N-acetyl-beta-muramate + H2O <=> ADP + N-Acetylmuramic acid 6-phosphate (R12755, EC 2.7.1.170). Catalysed by anhydro-N-acetylmuramic acid kinase: Atc_2857.
2. N-Acetylmuramic acid 6-phosphate => N-Acetylmuramate. Reaction R11785. No gene is listed for this step.
3. N-Acetylmuramate => N-Acetylmuramic acid alpha-1-phosphate. N-Acetylmuramate + ATP <=> N-Acetylmuramic acid alpha-1-phosphate + ADP (R11024, EC 2.7.1.221). Catalysed by N-acetylmuramate 1-kinase: Atc_0363.
4. N-Acetylmuramic acid alpha-1-phosphate => UDP-N-acetylmuramate. N-Acetylmuramic acid alpha-1-phosphate + UTP <=> UDP-N-acetylmuramate + Diphosphate (R11025, EC 2.7.7.99). Catalysed by N-acetyl-alpha-D-muramate 1-phosphate uridylyltransferase: Atc_0364.

Further reactions
* CDP-4-dehydro-6-deoxy-D-glucose => CDP-4-dehydro-3,6-dideoxy-D-glucose. CDP-4-dehydro-3,6-dideoxy-D-glucose + NAD+ + H2O <=> CDP-4-dehydro-6-deoxy-D-glucose + NADH + H+ (R03391, EC 1.17.1.1). Catalysed by CDP-4-dehydro-6-deoxyglucose reductase, E3: Atc_1518, Atc_1922, Atc_2619.
* CDP-4-dehydro-6-deoxy-D-glucose => CDP-4-dehydro-3,6-dideoxy-D-glucose. CDP-4-dehydro-3,6-dideoxy-D-glucose + NADP+ + H2O <=> CDP-4-dehydro-6-deoxy-D-glucose + NADPH + H+ (R03392, EC 1.17.1.1). Catalysed by CDP-4-dehydro-6-deoxyglucose reductase, E3: Atc_1518, Atc_1922, Atc_2619.
* D-glycero-alpha-D-manno-Heptose 1,7-bisphosphate => D-glycero-alpha-D-manno-Heptose 1-phosphate. D-glycero-alpha-D-manno-Heptose 1,7-bisphosphate + H2O <=> D-glycero-alpha-D-manno-Heptose 1-phosphate + Orthophosphate (R09771, EC 3.1.3.83). Catalysed by D-glycero-D-manno-heptose 1,7-bisphosphate phosphatase: Atc_2390.
* UDP-glucose <=> UDP-alpha-D-galactose (R00291, EC 5.1.3.2). Catalysed by UDP-glucose 4-epimerase: Atc_0050, Atc_0670.
* D-Glucose 1-phosphate => ADP-glucose. ATP + D-Glucose 1-phosphate <=> Diphosphate + ADP-glucose (R00948, EC 2.7.7.27). Catalysed by glucose-1-phosphate adenylyltransferase: Atc_0524.
* alpha-D-Glucose 6-phosphate <=> D-Fructose 6-phosphate (R13199, EC 5.3.1.9). Catalysed by glucose-6-phosphate isomerase: Atc_0449.
* N-Acetyl-D-glucosamine => N-Acetyl-alpha-D-glucosamine 1-phosphate. N-Acetyl-D-glucosamine + ATP <=> N-Acetyl-alpha-D-glucosamine 1-phosphate + ADP (R08968, EC 2.7.1.162, 2.7.1.-). Catalysed by N-acetylmuramate 1-kinase: Atc_0363.
* D-Fructose => D-Fructose 6-phosphate. ATP + D-Fructose <=> ADP + D-Fructose 6-phosphate (R00760, EC 2.7.1.4). Catalysed by fructokinase: Atc_1729.

Modules complete in this genome
* CMP-KDO biosynthesis, ribulose-5P => CMP-KDO (M00063)
* UDP-Glc biosynthesis, Glc => UDP-Glc (M00549)
* dTDP-L-Rha biosynthesis, Glc-1P => dTDP-L-Rha (M00793)
* UDP-GlcNAc biosynthesis, prokaryotes, Fru-6P => UDP-GlcNAc (M00909)
* UDP-MurNAc biosynthesis, Fru-6P => UDP-MurNAc (M00995)
* UDP-GlcA/GalA biosynthesis, UDP-Glc => UDP-GlcA => UDP-GalA (M00999)
* GDP-Man biosynthesis, Fru-6P => GDP-Man (M01000)
* GDP-D-Rha biosynthesis, GDP-Man => GDP-D-Rha (M01018)
